Cardiolipin Biosynthesis CL(14:0/22:5(7Z,10Z,13Z,16Z,19Z)/18:4(6Z,9Z,12Z,15Z)/20:3(11Z,14Z,17Z)) (SMP0221228)

Organism: Homo sapiens
Category: Metabolite Pathway / Metabolic

Description:
Cardiolipin (CL) is an important component of the inner mitochondrial membrane where it constitutes about 20% of the total lipid composition. It is essential for the optimal function of numerous enzymes that are involved in mitochondrial energy metabolism (Wikipedia). Cardiolipin biosynthesis occurs mainly in the mitochondria, but there also exists an alternative synthesis route for CDP-diacylglycerol that takes place in the endoplasmic reticulum. This second route may supplement this pathway. All membrane-localized enzymes are coloured dark green in the image. First, dihydroxyacetone phosphate (or glycerone phosphate) from glycolysis is used by the cytosolic enzyme glycerol-3-phosphate dehydrogenase [NAD(+)] to synthesize sn-glycerol 3-phosphate. Second, the mitochondrial outer membrane enzyme glycerol-3-phosphate acyltransferase esterifies an acyl-group to the sn-1 position of sn-glycerol 3-phosphate to form 1-acyl-sn-glycerol 3-phosphate (lysophosphatidic acid or LPA). Third, the enzyme 1-acyl-sn-glycerol-3-phosphate acyltransferase converts LPA into phosphatidic acid (PA or 1,2-diacyl-sn-glycerol 3-phosphate) by esterifying an acyl-group to the sn-2 position of the glycerol backbone. PA is then transferred to the inner mitochondrial membrane to continue cardiolipin synthesis. Fourth, magnesium-dependent phosphatidate cytidylyltransferase catalyzes the conversion of PA into CDP-diacylglycerol. Fifth, CDP-diacylglycerol--glycerol-3-phosphate 3-phosphatidyltransferase synthesizes phosphatidylglycerophosphate (PGP). Sixth, phosphatidylglycerophosphatase and protein-tyrosine phosphatase dephosphorylates PGP to form phosphatidylglycerol (PG). Last, cardiolipin synthase catalyzes the synthesis of cardiolipin by transferring a phosphatidyl group from a second CDP-diacylglycerol to PG. It requires a divalent metal cation cofactor.

Proteins:
Glycerol-3-phosphate dehydrogenase [NAD(+)], cytoplasmic (GPD1, P21695); 1-Acyl-sn-glycerol-3-phosphate acyltransferase epsilon (AGPAT5, Q9NUQ2); Phosphatidate cytidylyltransferase 2 (CDS2, O95674); CDP-diacylglycerol--glycerol-3-phosphate 3-phosphatidyltransferase, mitochondrial (PGS1, Q32NB8); Phosphatidylglycerophosphatase and protein-tyrosine phosphatase 1 (PTPMT1, Q8WUK0); Cardiolipin synthase (CRLS1, Q9UJA2); Glycerol-3-phosphate acyltransferase

Genes in the diagram:
GPAM

Metabolites:
CDP-DG(14:0/18:1(9Z)); Coenzyme A; Cytidine monophosphate; Cytidine triphosphate; Dihydroxyacetone phosphate; Glycerol 3-phosphate; Hydrogen Ion; LysoPA(14:0/0:0); NAD; NADH; Oleoyl-CoA; PA(14:0/18:1(9Z)); PG(16:0/16:0); PGP(14:0/18:1(9Z)); Phosphate; Pyrophosphate; Tetradecanoyl-CoA ; Water

Reactions among these elements:
1. Dihydroxyacetone phosphate + NADH => Glycerol 3-phosphate + NAD; enzyme: Glycerol-3-phosphate dehydrogenase [NAD(+)], cytoplasmic (GPD1)
2. CDP-DG(14:0/18:1(9Z)) + Glycerol 3-phosphate => PGP(14:0/18:1(9Z)) + Cytidine monophosphate; enzyme: CDP-diacylglycerol--glycerol-3-phosphate 3-phosphatidyltransferase, mitochondrial
3. Tetradecanoyl-CoA  + Glycerol 3-phosphate => Coenzyme A + LysoPA(14:0/0:0); enzyme: Glycerol-3-phosphate acyltransferase (GPAM), glycerol-3-phosphate acyltransferase
4. LysoPA(14:0/0:0) + Oleoyl-CoA => Coenzyme A + PA(14:0/18:1(9Z)); enzyme: 1-Acyl-sn-glycerol-3-phosphate acyltransferase epsilon

References:
PMID 16678169, PMID 21173190, PMID 22409430, PMID 18238778, PMID 24549054, PMID 7772607, PMID 14702039, PMID 17974005